Gut microbiome atlas model msp_0774: Peptidoglycan biosynthesis
Organism: Prevotella sp. CAG:1058 (metagenomic species pangenome msp_0774)
8 reactions.
The model file names no subsystems; reactions are grouped by the subsystem or pathway that their identifiers have in BiGG, VMH, KEGG or MetaCyc, so a group may be only a fragment of its pathway.

reaction | equation | compartment | EC | gene rule | PMID
UDP-N-acetylmuramoyl-L-alanyl-D-glutamyl-L-lysine:alanyl-D-alanine | ATP + Ala-Ala + UDP-N-acetylmuramoyl-L-alanyl-D-glutamyl-L-lysine → ADP + Phosphate + H+ + UDP-N-acetylmuramoyl-L-alanyl-D-glutamyl-L-lysyl-D-alanyl-D-alanine | cytosol | 6.3.2.10 | - | -
UDP-N-acetylmuramoyl-L-alanyl-D-glutamyl-L-lysine:alanyl-D-alanine | ATP + Ala-Ala + UDP-N-acetylmuramoyl-L-alanyl-gamma-D-glutamyl-L-lysine → ADP + Phosphate + H+ + UDPMurAc(oyl-L-Ala-D-gamma-Glu-L-Lys-D-Ala-D-Ala) | cytosol | 6.3.2.10 | - | -
UDPMurAc(oyl-L-Ala-D-gamma-Glu-L-Lys-D-Ala-D-Ala):undecaprenyl- | Undecaprenylphosphate + UDPMurAc(oyl-L-Ala-D-gamma-Glu-L-Lys-D-Ala-D-Ala) ⇌ UMP + MurAc(oyl-L-Ala-D-gamma-Glu-L-Lys-D-Ala-D-Ala)-diphospho- undecaprenol | cytosol | 2.7.8.13 | - | -
UDPMurAc(oyl-L-Ala-D-gamma-Glu-L-Lys-D-Ala-D-Ala):undecaprenyl- | Undecaprenylphosphate + UDP-N-acetylmuramoyl-L-alanyl-D-glutamyl-6-carboxy-L-lysyl-D-alanyl- D-alanine ⇌ UMP + Undecaprenyl-diphospho-N-acetylmuramoyl-L-alanyl-D-glutamyl-meso-2-6-diaminopimeloyl-D-alanyl-D-alanine | cytosol | 2.7.8.13 | - | -
UDP-N-acetylglucosamine-N-acetylmuramyl-(pentapeptide)pyrophosphoryl-undecaprenol N-acetylglucosamine transferase | UDP-N-acetylglucosamine + Undecaprenyl-diphospho-N-acetylmuramoyl-L-alanyl-D-glutamyl-meso-2-6-diaminopimeloyl-D-alanyl-D-alanine ⇌ UDP + Undecaprenyl-diphospho-N-acetylmuramoyl--N-acetylglucosamine-L-ala-D-glu-meso-2-6-diaminopimeloyl-D-ala-D-ala | cytosol | 2.4.1.227 | - | -
UDP-N-acetylglucosamine-N-acetylmuramyl-(pentapeptide)pyrophosphoryl-undecaprenol N-acetylglucosamine transferase | UDP-N-acetylglucosamine + MurAc(oyl-L-Ala-D-gamma-Glu-L-Lys-D-Ala-D-Ala)-diphospho- undecaprenol ⇌ UDP + Undecaprenyl-diphospho-N-acetylmuramoyl-(N-acetylglucosamine)-L-alanyl-gamma-D-glutamyl-L-lysyl-D-alanyl-D-alanine | cytosol | 2.4.1.227 | - | -
Undecaprenyl-diphospho-N-acetylmuramoyl-(N-acetylglucosamine)- | ATP + NH3 + Undecaprenyl-diphospho-N-acetylmuramoyl-(N-acetylglucosamine)-L-alanyl-gamma-D-glutamyl-L-lysyl-D-alanyl-D-alanine → ADP + Phosphate + H+ + Undecaprenyl-diphospho-N-acetylmuramoyl-(N-acetylglucosamine)-L-alanyl-D-isoglutaminyl-L-lysyl-D-alanyl-D-alanine | cytosol | 6.3.1.2 | - | -
Undecaprenyl-diphosphate phosphohydrolase | H2O + Bactoprenyl diphosphate → Phosphate + H+ + Undecaprenylphosphate | cytosol | 3.6.1.27 | - | -